One subsystem of 173.210 (emmamglass/PATHGENN), a genome-scale metabolic model of Leptospira interrogans: 7 reactions and 21 genes.
The model file names no subsystems; reactions are grouped by the subsystem or pathway that their identifiers have in BiGG, VMH, KEGG or MetaCyc, so a group may be only a fragment of its pathway.
The model names genes by KEGG entries, such as lis:LIL_10104. These are probably homologs, not this organism's own genes.

reaction | equation | compartment | EC | gene rule | PMID
O-phosphorylhomoserine phosphate-lyase (adding selenocysteine) | Selenocysteine + O-Phosphorylhomoserine <=> Selenocystathionine + Phosphate | cytosol | 2.5.1.48 | lis:LIL_10104 | -
ATP:selenate adenylyltransferase | Selenate + ATP <=> Adenylylselenate + PPi | cytosol | 2.7.7.4 | lil:LA_4220 or nmv:NITMOv2_0338 or trb:HB776_07385 or aol:S58_11700 or malg:MALG_02854 or mtea:DK419_27425 or mym:A176_004709 or brq:CIT40_27720 or lil:LA_4219 or azc:AZC_0928 or gao:A2G06_08380 or mee:DA075_27050 | -
Hydrogen selenide:NADP+ oxidoreductase | Selenite + 3 NADPH + 4 H+ <=> 3 H2O + 3 NADP + Selenide | cytosol | 1.8.1.-, 1.8.1.9 | mjl:Mjls_5689 or lil:LA_2494 or bgf:BC1003_5327 or ssan:NX02_08950 or sali:L593_11230 | -
Selenide,Water Dikinase | Selenide + H2O + ATP <=> Selenophosphate + Phosphate + AMP + H+ | cytosol | 2.7.9.3 | tni:TVNIR_2414 | -
methaneselenol:NADP+ oxidoreductase | Methylselenic acid + 2 NADPH + 3 H+ <=> Methaneselenol + 2 H2O + 2 NADP | cytosol | 1.8.1.9 | mjl:Mjls_5689 or lil:LA_2494 or bgf:BC1003_5327 or ssan:NX02_08950 or sali:L593_11230 | -
Selenomethionine methanethiol-lyase (deaminating) | Selenomethionine + H2O <=> Methaneselenol + NH3 + 2-Oxobutyrate | cytosol | 4.4.1.1, 4.4.1.11 | cbi:CLJ_B0032 | -
5-methyltetrahydropteroyltri-L-glutamate:L-selenohomocysteine Se-methyltransferase | 5-Methyltetrahydropteroyltri-L-glutamate + Selenohomocysteine <=> Tetrahydropteroyltri-L-glutamate + Selenomethionine | cytosol | 2.1.1.13, 2.1.1.14 | lil:LB_108 | -

Subsystem: Selenocompound metabolism